One subsystem of KBase model GCF_000092845.1, a genome-scale metabolic model of Brachyspira murdochii DSM 12563: 10 reactions.
The model file names no subsystems; reactions are grouped by the subsystem or pathway that their identifiers have in BiGG, VMH, KEGG or MetaCyc, so a group may be only a fragment of its pathway.

reaction | equation | compartment | EC | gene rule | PMID
LPS heptose kinase I (LPS core synthesis) | ATP + heptosyl-heptosyl-kdo2-lipidA -> ADP + 4 H+ + phospho-heptosyl-heptosyl-kdo2-lipidA | cytosol | - | - | -
heptosyltransferase III (LPS core synthesis) | ADP-L-glycero-D-manno-heptose + phospho-heptosyl-heptosyl-kdo2-lipidA -> ADP + heptosyl-phospho-heptosyl-heptosyl-kdo2-lipidA | cytosol | - | - | -
LPS heptose kinase II (LPS core synthesis) | ATP + heptosyl-phospho-heptosyl-heptosyl-kdo2-lipidA -> ADP + H+ + phospho-heptosyl-phospho-heptosyl-heptosyl-kdo2-lipidA | cytosol | - | - | -
3-deoxy-D-manno-octulosonic acid transferase III (LPS core biosynthesis) | CMP-KDO + phospho-heptosyl-phospho-heptosyl-heptosyl-kdo2-lipidA -> CMP + H+ + kdo-phospho-heptosyl-phospho-heptosyl-heptosyl-kdo2-lipidA | cytosol | - | - | -
rhamnosyltransferase I (LPS core biosynthesis) | 4 H+ + dTDP-rhamnose + kdo-phospho-heptosyl-phospho-heptosyl-heptosyl-kdo2-lipidA -> dTDP + inner core oligosaccharide lipid A | cytosol | - | - | -
glucosyltransferase I (LPS core synthesis) | UDP-glucose + inner core oligosaccharide lipid A -> UDP + 4 H+ + glucosyl-inner core oligosaccharide lipid A | cytosol | - | - | -
galactosyltransferase I (LPS core synthesis) | UDP-glucose + glucosyl-inner core oligosaccharide lipid A -> UDP + galactosyl-glucosyl-inner core oligosaccharide lipid A | cytosol | - | - | -
glucosyltransferase II (LPS core synthesis) | UDP-glucose + galactosyl-glucosyl-inner core oligosaccharide lipid A -> UDP + glucosyl-galactosyl-glucosyl-inner core oligosaccharide lipid A | cytosol | - | - | -
glucosyltransferase III (LPS core synthesis) | UDP-glucose + glucosyl-galactosyl-glucosyl-inner core oligosaccharide lipid A -> UDP + glucosyl-glucosyl-galactosyl-glucosyl-inner core oligosaccharide lipid A | cytosol | - | - | -
heptosyltransferase IV (LPS core synthesis) | ADP-L-glycero-D-manno-heptose + glucosyl-glucosyl-galactosyl-glucosyl-inner core oligosaccharide lipid A -> ADP + core oligosaccharide lipid A | cytosol | - | - | -

Subsystem: Lipopolysaccharide Biosynthesis / Recycling